AGORA2 Blautia nov ERR2230072: Beta-alanine metabolism
Organism: Blautia nov ERR2230072
3 reactions and 2 genes.

reaction | equation | compartment | EC | gene rule | PMID
Aminobutyraldehyde Dehydrogenase | 4-Aminobutanal + H2O + NAD+ → 4-Aminobutanoate + 2 H+ + NADH | cytosol | 1.2.1.-, 1.2.1.19, 1.2.1.3 | ERR2230072.contigs.RAST.CDS.1507 or ERR2230072.contigs.RAST.CDS.1740 | -
4-Aminobutyraldehyde:nad[c]+ oxidoreductase | 4-Aminobutanal + H2O + NADP+ ⇌ 4-Aminobutanoate + 2 H+ + NADPH | cytosol | 1.2.1.3 | ERR2230072.contigs.RAST.CDS.1740 or ERR2230072.contigs.RAST.CDS.1507 | -
Beta-Aminopropion Aldehyde:NAD+ Oxidoreductase | beta-Aminopropion aldehyde + H2O + NAD+ → beta-alanine + 2 H+ + NADH | cytosol | - | ERR2230072.contigs.RAST.CDS.1740 or ERR2230072.contigs.RAST.CDS.1507 | -

Genes: ERR2230072.contigs.RAST.CDS.1507, ERR2230072.contigs.RAST.CDS.1740